One subsystem of TBepi2754_SEED_model (joshamilton/Hamilton_acI_2017), a genome-scale metabolic model of an organism or community that the file does not name: 7 reactions and 6 genes.
The model file names no subsystems; reactions are grouped by the subsystem or pathway that their identifiers have in BiGG, VMH, KEGG or MetaCyc, so a group may be only a fragment of its pathway.

- H2O + 4-(Phosphonooxy)-threonine => 4-Hydroxy-L-threonine + H+ + Phosphate in the cytosol_0. O-Phospho-4-hydroxy-L-threonine phospho-lyase (adding water) (EC 4.2.3.1), encoded by TBepi2754_CDS_2140.
- H2O + Pyridoxamine phosphate + O2 => Pyridoxal phosphate + NH3 + H2O2 in the cytosol_0. Pyridoxamine-5'-phosphate:oxygen oxidoreductase (deaminating) (EC 1.4.3.5), encoded by TBepi2754_CDS_1726.
- D-Ribulose5-phosphate + Glyceraldehyde3-phosphate + L-Glutamine => 2 H+ + Pyridoxal phosphate + Phosphate + 3 H2O + L-Glutamate in the cytosol_0. rxn05144, encoded by TBepi2754_CDS_2282 or TBepi2754_CDS_2281.
- 4-(Phosphonooxy)-threonine + 2-Oxoglutarate <=> 2-Oxo-3-hydroxy-4-phosphobutanoate + L-Glutamate in the cytosol_0. O-Phospho-4-hydroxy-L-threonine:2-oxoglutarate aminotransferase (EC 2.6.1.52), encoded by TBepi2754_CDS_1727.
- D-Erythrose4-phosphate + H2O + NAD => 2 H+ + NADH + 4-Phosphoerythronate in the cytosol_0. D-erythrose 4-phosphate:NAD+ oxidoreductase (EC 1.2.1.72), encoded by TBepi2754_CDS_1683.
- O2 + Pyridoxine phosphate => Pyridoxal phosphate + H2O2 in the cytosol_0. Pyridoxine 5-phosphate:oxygen oxidoreductase (deaminating) (EC 1.4.3.5), encoded by TBepi2754_CDS_1726.
- H+ + 2-Amino-3-oxo-4-phosphonooxybutyrate => CO2 + 3-Amino-2-oxopropyl phosphate in the cytosol_0. rxn05116, encoded by unknown gene.

Subsystem: Vitamin B6 metabolism